AGORA 1.03 Bifidobacterium bifidum S17: Pentose phosphate pathway
Organism: Bifidobacterium bifidum S17
12 reactions and 10 genes.

1. Sedoheptulose 1,7-bisphosphate D-glyceraldehyde-3-phosphate-lyase (FBA3), EC 4.1.2, 4.1.2.13
   Sedoheptulose 1,7-bisphosphate ⇌ Dihydroxyacetone phosphate + D-Erythrose 4-phosphate  (cytosol)
   Genes: 883062.8.peg.184

2. Transaldolase (TALA), EC 2.2.1.2
   Glyceraldehyde 3-phosphate + Sedoheptulose 7-phosphate ⇌ D-Erythrose 4-phosphate + D-Fructose 6-phosphate  (cytosol)
   Genes: 883062.8.peg.1015

3. Transketolase (TKT2), EC 2.2.1.1
   D-Erythrose 4-phosphate + D-xylulose 5-phosphate(2-) ⇌ D-Fructose 6-phosphate + Glyceraldehyde 3-phosphate  (cytosol)
   Genes: 883062.8.peg.1014

4. phosphoketolase (PKL)
   hydrogenphosphate + D-xylulose 5-phosphate(2-) ⇌ Acetyl phosphate + Glyceraldehyde 3-phosphate + Water  (cytosol)

5. Transketolase (TKT1), EC 2.2.1.1
   alpha-D-Ribose 5-phosphate + D-xylulose 5-phosphate(2-) ⇌ Glyceraldehyde 3-phosphate + Sedoheptulose 7-phosphate  (cytosol)
   Genes: 883062.8.peg.1014

6. beta-D-Glucose-6-phosphateNADP+ 1-oxoreductase (G6PBDH), EC 1.1.1.363, 1.1.1.49
   beta-D-glucose 6-phosphate + Nicotinamide adenine dinucleotide phosphate ⇌ 6-phospho-D-glucono-1,5-lactone + proton + Nicotinamide adenine dinucleotide phosphate - reduced  (cytosol)
   Genes: 883062.8.peg.1518

7. Glucose 6-Phosphate Dehydrogenase (G6PDH2r), EC 1.1.1.363, 1.1.1.49
   D-Glucose 6-phosphate + Nicotinamide adenine dinucleotide phosphate ⇌ 6-phospho-D-glucono-1,5-lactone + proton + Nicotinamide adenine dinucleotide phosphate - reduced  (cytosol)
   Genes: 883062.8.peg.1518

8. 6-Phosphogluconolactonase (PGL), EC 3.1.1.31
   6-phospho-D-glucono-1,5-lactone + Water → 6-Phospho-D-gluconate + proton  (cytosol)
   Genes: 883062.8.peg.1516

9. Phosphogluconate Dehydrogenase (GND), EC 1.1.1.351, 1.1.1.44
   6-Phospho-D-gluconate + Nicotinamide adenine dinucleotide phosphate → carbon dioxide + Nicotinamide adenine dinucleotide phosphate - reduced + D-ribulose 5-phosphate(2-)  (cytosol)
   Genes: 883062.8.peg.1515

10. Ribulose 5-Phosphate 3-Epimerase (RPE), EC 5.1.3.1
   D-ribulose 5-phosphate(2-) ⇌ D-xylulose 5-phosphate(2-)  (cytosol)
   Genes: 883062.8.peg.986

11. Ribose-5-Phosphate Isomerase (RPI), EC 5.3.1.6
   alpha-D-Ribose 5-phosphate ⇌ D-ribulose 5-phosphate(2-)  (cytosol)
   Genes: 883062.8.peg.1533

12. Phosphoribosylpyrophosphate Synthetase (PRPPS), EC 2.7.6.1
   ATP + alpha-D-Ribose 5-phosphate ⇌ AMP + proton + 5-Phospho-alpha-D-ribose 1-diphosphate  (cytosol)
   Genes: 883062.8.peg.1118 or 883062.8.peg.298

Genes: 883062.8.peg.184, 883062.8.peg.1518, 883062.8.peg.1515, 883062.8.peg.1516, 883062.8.peg.1118, 883062.8.peg.298, 883062.8.peg.986, 883062.8.peg.1533, 883062.8.peg.1015, 883062.8.peg.1014